One subsystem of filtered-Reactions.tbl (DriesClose/Validation-PaRMMoSaHN), a genome-scale metabolic model of an organism or community that the file does not name: 8 reactions and 4 genes.

1. (S)-malate hydro-lyase (fumarate-forming), EC 4.2.1.2
   L-Malate ⇌ H2O + Fumarate  (cytosol)
   Genes: HFBJIN_12180 or HFBJIN_16740 or HFBJIN_16900

2. citrate hydroxymutase, EC 4.2.1.3, 4.2.1.4
   Citrate ⇌ Isocitrate  (cytosol)
   Genes: HFBJIN_00395

3. isocitrate hydro-lyase (cis-aconitate-forming), EC 4.2.1.3, 4.2.1.4
   Isocitrate ⇌ H2O + cis-Aconitate  (cytosol)
   Genes: HFBJIN_00395

4. citrate hydro-lyase (cis-aconitate-forming), EC 4.2.1.3, 4.2.1.4
   Citrate ⇌ H2O + cis-Aconitate  (cytosol)
   Genes: HFBJIN_00395

5. isocitrate hydro-lyase (cis-aconitate-forming), EC 4.2.1.3, 4.2.1.4
   D-threo-Isocitric acid ⇌ H2O + cis-Aconitate  (cytosol)
   Genes: HFBJIN_00395

6. isocitrate hydro-lyase (cis-aconitate-forming), EC 4.2.1.3, 4.2.1.4
   D-erythro-Isocitric acid ⇌ H2O + cis-Aconitate  (cytosol)
   Genes: HFBJIN_00395

7. citrate hydroxymutase, EC 4.2.1.3, 4.2.1.4
   Citrate ⇌ D-threo-Isocitric acid  (cytosol)
   Genes: HFBJIN_00395

8. citrate hydroxymutase, EC 4.2.1.3, 4.2.1.4
   Citrate ⇌ D-erythro-Isocitric acid  (cytosol)
   Genes: HFBJIN_00395

Genes: HFBJIN_12180, HFBJIN_16740, HFBJIN_16900, HFBJIN_00395

Subsystem: TCA cycle VI (Helicobacter)